Galactose metabolism in Bacillus cereus VD131
Subsystem of AGORA2 Bacillus cereus VD131, a genome-scale metabolic model of Bacillus cereus VD131, version 2.01. It holds 8 reactions and 24 genes.

1. 2-dehydro-3-deoxy-6-phosphogalactonate aldolase (DDPGALA), EC 4.1.2.21
   2-Dehydro-3-deoxy-D-galactonate 6-phosphate <=> Glyceraldehyde 3-phosphate + Pyruvate  (cytosol)
   Genes: WP_000358065.1 or WP_000532269.1 or IIS_RS00250
   MetaNetX MNXR55208

2. Galactose-1-Phosphate Uridylyltransferase (GALT), EC 2.7.7.10, 2.7.7.64
   D-galactopyranose 1-phosphate + proton + UTP <=> Diphosphate + UDP-D-galactose(2-)  (cytosol)
   Genes: IIS_RS06005
   Rhea 14212; KEGG R00502; MetaNetX MNXR100014

3. UDPglucose 4-Epimerase (UDPG4E), EC 5.1.3.2
   UDPglucose <=> UDP-D-galactose(2-)  (cytosol)
   Genes: WP_000723133.1 or WP_000996156.1 or WP_001230836.1 or IIS_RS22180 or IIS_RS04910 or IIS_RS06345 or IIS_RS03970 or WP_000486175.1 or IIS_RS09130
   KEGG R00291; MetaNetX MNXR105057

4. UTP-Glucose-1-Phosphate Uridylyltransferase (GALU), EC 2.7.7.9
   D-Glucose 1-phosphate + proton + UTP <=> Diphosphate + UDPglucose  (cytosol)
   Genes: WP_000757817.1 or IIS_RS02455 or IIS_RS04045 or WP_016107285.1 or IIS_RS00795 or WP_016106942.1
   MetaNetX MNXR69105

5. 3-Ketolactose galactohydrolase (KLGH)
   3-Ketolactose + Water <=> 3-Keto-beta-D-galactose + beta D-glucose  (cytosol)
   Genes: IIS_RS06340 or IIS_RS16380 or IIS_RS06375

6. b-galactosidase (LACZ), EC 3.2.1.23
   Water + Lactose => D-Galactose + D-glucose  (cytosol)
   Genes: (IIS_RS06340 or IIS_RS16380 or IIS_RS06375) or (IIS_RS06340 or IIS_RS16380 or IIS_RS06375)
   MetaNetX MNXR93705

7. L-galactose:NAD+ 1-oxidoreductase (LGALOR)
   L-Galactose + Nicotinamide adenine dinucleotide <=> L-Galactono-1,4-lactone + proton + Nicotinamide adenine dinucleotide - reduced  (cytosol)
   Genes: WP_016108835.1

8. 1,4-Lactone hydroxyacylhydrolase (LHAH)
   1,4-Lactone + Water <=> 4-Hydroxyacid + proton  (cytosol)
   Genes: WP_016106831.1

Genes: WP_000358065.1, WP_000532269.1, IIS_RS00250, IIS_RS06005, WP_000757817.1, IIS_RS02455, IIS_RS04045, WP_016107285.1, IIS_RS00795, WP_016106942.1, IIS_RS06340, IIS_RS16380, IIS_RS06375, WP_016108835.1, WP_016106831.1, WP_000723133.1, WP_000996156.1, WP_001230836.1, IIS_RS22180, IIS_RS04910, IIS_RS06345, IIS_RS03970, WP_000486175.1, IIS_RS09130